Pyruvate metabolism;Glyoxylate metabolism in Chlamydomonas reinhardtii
Subsystem of iCre1355_auto (FarukEfe/McMasterU-iGEM-2025-Modelling), a genome-scale metabolic model of Chlamydomonas reinhardtii. It holds 3 reactions and 12 genes.

- 2 Reduced ferredoxin <=> 2 Oxidized ferredoxin + H2 + 2 H+ in the chloroplast. (FeFe)-hydrogenase, chloroplast (EC 1.12.7.2, 1.12.99.-), encoded by (Cre03.g199800.t1.1 or Cre09.g396600.t1.1) and (Cre16.g658400.t1.2 or Cre17.g700950.t1.2 or Cre03.g183850.t1.2 or Cre06.g306350.t1.2 or Cre07.g334800.t1.2 or Cre07.g334800.t2.1).
- 2 Reduced ferredoxin <=> 2 Oxidized ferredoxin + H2 + 2 H+ in the cytosol. (FeFe)-hydrogenase, cytoplasm (EC 1.12.7.2, 1.12.99.-), encoded by (Cre03.g199800.t1.1 or Cre09.g396600.t1.1) and (Cre01.g006100.t1.2 or Cre12.g487900.t1.2 or Cre06.g291650.t1.2).
- 2 Reduced ferredoxin <=> 2 Oxidized ferredoxin + H2 + 2 H+ in the mitochondria. (FeFe)-hydrogenase, mitochondria (EC 1.12.7.2, 1.12.99.-), encoded by (Cre03.g199800.t1.1 or Cre09.g396600.t1.1) and Cre12.g559950.t1.2.

Genes: Cre03.g199800.t1.1, Cre09.g396600.t1.1, Cre16.g658400.t1.2, Cre17.g700950.t1.2, Cre03.g183850.t1.2, Cre06.g306350.t1.2, Cre07.g334800.t1.2, Cre07.g334800.t2.1, Cre01.g006100.t1.2, Cre12.g487900.t1.2, Cre06.g291650.t1.2, Cre12.g559950.t1.2